KBase model GCF_000284415.1: Cofactor and Prosthetic Group Biosynthesis
Organism: Pararhodospirillum photometricum DSM 122
4 reactions and 6 genes.
The model file names no subsystems; reactions are grouped by the subsystem or pathway that their identifiers have in BiGG, VMH, KEGG or MetaCyc, so a group may be only a fragment of its pathway.

1. 2C-methyl-D-erythritol 2,4 cyclodiphosphate dehydratase
   NADH + H+ + 2-C-methyl-D-erythritol2-4-cyclodiphosphate -> H2O + NAD + 1-Hydroxy-2-methyl-2-butenyl 4-diphosphate  (cytosol)
   Genes: RSPPHO_RS01715

2. thiazole phosphate synthesis
   ATP + L-Tyrosine + L-Cysteine + 1-deoxy-D-xylulose5-phosphate -> H2O + CO2 + PPi + AMP + L-Alanine + 2 H+ + 4-Methyl-5--2-phosphoethyl-thiazole + 4-Hydroxy-benzylalcohol  (cytosol)
   Genes: RSPPHO_RS13790 and RSPPHO_RS11385 and RSPPHO_RS02305 and RSPPHO_RS11245

3. Cobalt-precorrin-2 C(20)-methyltransferase, EC 2.1.1.151
   S-Adenosyl-L-methionine + 2 H+ + Cobalt-precorrin 2 <-> S-Adenosyl-homocysteine + Cobalt-precorrin 3  (cytosol)
   Genes: RSPPHO_RS14720

4. S-adenosylmethione:2-demethylmenaquinone methyltransferase
   S-Adenosyl-L-methionine + 2-Demethylmenaquinone 8 -> S-Adenosyl-homocysteine + H+ + Menaquinone 8  (cytosol)

Genes: RSPPHO_RS01715, RSPPHO_RS13790, RSPPHO_RS11385, RSPPHO_RS02305, RSPPHO_RS11245, RSPPHO_RS14720